Aminosugar metabolism in Helicobacter pylori GAM115Ai
Subsystem of AGORA2 Helicobacter pylori GAM115Ai, a genome-scale metabolic model of Helicobacter pylori GAM115Ai, version 2.01. It holds 10 reactions and 11 genes.
Reactions are grouped by the subsystem they have in other AGORA2 strains.

1. Phosphoacetylglucosamine Mutase (ACGAMPM), EC 5.4.2.3
   N-acetyl-D-glucosamine 6-phosphate(2-) <-> N-Acetyl-D-glucosamine 1-phosphate  (cytoplasm)
   Genes: WP_002206967.1 or HMPREF1397_RS08635

2. UDP-N-Acetylglucosamine Diphosphorylase (UAGDP), EC 2.7.7.23
   N-Acetyl-D-glucosamine 1-phosphate + H+ + UTP -> Diphosphate + UDP-N-acetyl-alpha-D-glucosamine(2-)  (cytoplasm)
   Genes: 1159025.3.632_5_4.peg

3. UDP-N-Acetylglucosamine 4-Epimerase (UAG4E), EC 5.1.3.7
   UDP-N-acetyl-alpha-D-glucosamine(2-) <-> UDP-N-acetyl-D-galactosamine(2-)  (cytoplasm)
   Genes: HMPREF1397_RS08745

4. UDP-N-acetylglucosamine acyltransferase (UAGAAT), EC 2.3.1.129
   (R)-3-Hydroxytetradecanoyl-[acyl-carrier protein] + UDP-N-acetyl-alpha-D-glucosamine(2-) <-> acyl carrier protein + UDP-3-O-(3-hydroxytetradecanoyl)-N-acetylglucosamine  (cytoplasm)
   Genes: WP_001932752.1 or HMPREF1397_RS07125

5. UDP-N-acetylglucosamine 1-carboxyvinyltransferase (EC 2.5.1.7) (UAGCVT_r)
   Phosphoenolpyruvate + UDP-N-acetyl-alpha-D-glucosamine(2-) <-> phosphate + UDP-N-acetyl-3-O-(1-carboxyvinyl)-D-glucosamine  (cytoplasm)
   Genes: HMPREF1397_RS06600 or WP_001932640.1

6. N-Acetylneuraminate 9-Phosphate Pyruvate-Lyase (Pyruvate-Phosphorylating) (ACNAM9PL), EC 2.5.1.57
   N-acetyl-D-mannosamine 6-phosphate(2-) + H2O + Phosphoenolpyruvate -> N-Acetylneuraminate 9-phosphate + phosphate  (cytoplasm)
   Genes: WP_000655127.1

7. N-acetylneuraminate synthase (ACNAMS), EC 2.5.1.56, 4.1.3.19
   N-acetyl-D-mannosamine + H2O + Phosphoenolpyruvate -> N-acetylneuraminate + phosphate  (cytoplasm)
   Genes: WP_000655127.1

8. CMP Sialic Acid Synthase (CMPSAS), EC 2.7.7.43
   N-acetylneuraminate + CTP -> CMP-N-acetyl-beta-neuraminate(2-) + Diphosphate  (cytoplasm)
   Genes: HMPREF1397_RS05875

9. UDPglucosamine 4-epimerase (G4E)
   UDP-glucosamine <-> UDP-galactosamine  (cytoplasm)
   Genes: HMPREF1397_RS08745

10. Glutamine-Fructose-6-Phosphate Transaminase (GF6PTA), EC 2.6.1.16
   D-Fructose 6-phosphate + L-glutamine -> D-Glucosamine 6-phosphate + L-glutamate  (cytoplasm)
   Genes: 1159025.3.1358.peg